A KEGG organism pathway
Organism: Aeromonas schubertii (Prokaryotes > Bacteria > other Gammaproteobacteria > Aeromonas)
Projected from a reference pathway through KEGG orthologs, so not all of it need apply to this organism.
Only part of this genome's gene assignments is listed here. (part 2 of 2)

Reaction sequence 10:
(4) (S)-Dihydroorotate => Orotate. (S)-Dihydroorotate + Quinone <=> Orotate + Hydroquinone (R01868, EC 1.3.5.2). Catalysed by dihydroorotate dehydrogenase: pyrD (WL1483_1865).
(5) Orotate + 5-Phospho-alpha-D-ribose 1-diphosphate => Orotidine 5'-phosphate. Orotidine 5'-phosphate + Diphosphate <=> Orotate + 5-Phospho-alpha-D-ribose 1-diphosphate (R01870, EC 2.4.2.10). Catalysed by orotate phosphoribosyltransferase: pyrE (WL1483_44).
(6) Orotidine 5'-phosphate => UMP. Orotidine 5'-phosphate <=> UMP + CO2 (R00965, EC 4.1.1.23). Catalysed by orotidine-5'-phosphate decarboxylase: pyrF (WL1483_1129).

Reaction sequence 11:
(1) UMP <=> UDP. ATP + UMP <=> ADP + UDP (R00158, EC 2.7.4.22). Catalysed by uridylate kinase: pyrH (WL1483_160).
(2) UDP <=> UTP. ATP + UDP <=> ADP + UTP (R00156, EC 2.7.4.6). Catalysed by nucleoside-diphosphate kinase: ndk (WL1483_4206).
(3) UTP => CTP. ATP + UTP + Ammonia <=> ADP + Orthophosphate + CTP (R00571, EC 6.3.4.2). Catalysed by CTP synthase: pyrG (WL1483_1006). Alternatively: ATP + UTP + L-Glutamine + H2O <=> ADP + Orthophosphate + CTP + L-Glutamate (R00573, EC 6.3.4.2). Catalysed by CTP synthase: pyrG.
(4) CTP <=> CDP. ATP + CDP <=> ADP + CTP (R00570, EC 2.7.4.6). Catalysed by nucleoside-diphosphate kinase: ndk.

Reaction sequence 12:
(1) L-Aspartate => Iminoaspartate. L-Aspartate + Oxygen <=> Iminoaspartate + Hydrogen peroxide (R00481, EC 1.4.3.16). Catalysed by L-aspartate oxidase: nadB (WL1483_1979).
(2) Iminoaspartate => Quinolinate. Quinolinate + 2 H2O + Orthophosphate <=> Iminoaspartate + Glycerone phosphate (R04292, EC 2.5.1.72). Catalysed by quinolinate synthase: nadA (WL1483_1122).
(3) Quinolinate => Nicotinate D-ribonucleotide. Nicotinate D-ribonucleotide + Diphosphate + CO2 <=> Quinolinate + 5-Phospho-alpha-D-ribose 1-diphosphate (R03348, EC 2.4.2.19). Catalysed by nicotinate-nucleotide pyrophosphorylase (carboxylating): nadC (WL1483_3425).
(4) Nicotinate D-ribonucleotide => Deamino-NAD+. ATP + Nicotinate D-ribonucleotide <=> Diphosphate + Deamino-NAD+ (R03005, EC 2.7.7.18). Catalysed by nicotinate-nucleotide adenylyltransferase: nadD (WL1483_3419).
(5) Deamino-NAD+ => NAD+. ATP + Deamino-NAD+ + L-Glutamine + H2O <=> AMP + Diphosphate + NAD+ + L-Glutamate (R00257, EC 6.3.5.1). Catalysed by NAD+ synthase (glutamine-hydrolysing): nadE (WL1483_2153).

Reaction sequence 13:
(1) Pantothenate => D-4'-Phosphopantothenate. ATP + Pantothenate <=> ADP + D-4'-Phosphopantothenate (R03018, EC 2.7.1.33). Catalysed by type I pantothenate kinase: coaA (WL1483_520).
(2) D-4'-Phosphopantothenate => (R)-4'-Phosphopantothenoyl-L-cysteine. CTP + D-4'-Phosphopantothenate + L-Cysteine <=> CMP + Diphosphate + (R)-4'-Phosphopantothenoyl-L-cysteine (R04231, EC 6.3.2.5). Catalysed by phosphopantothenoylcysteine decarboxylase / phosphopantothenate---cysteine ligase: coaBC (WL1483_681).
(3) (R)-4'-Phosphopantothenoyl-L-cysteine => Pantetheine 4'-phosphate. (R)-4'-Phosphopantothenoyl-L-cysteine <=> Pantetheine 4'-phosphate + CO2 (R03269, EC 4.1.1.36). Catalysed by phosphopantothenoylcysteine decarboxylase / phosphopantothenate---cysteine ligase: coaBC.
(4) Pantetheine 4'-phosphate => Dephospho-CoA. ATP + Pantetheine 4'-phosphate <=> Diphosphate + Dephospho-CoA (R03035, EC 2.7.7.3). Catalysed by pantetheine-phosphate adenylyltransferase: coaD (WL1483_3045).
(5) Dephospho-CoA => CoA. ATP + Dephospho-CoA <=> ADP + CoA (R00130, EC 2.7.1.24). Catalysed by dephospho-CoA kinase: coaE (WL1483_3670).

Reaction sequence 14:
(1) Pimeloyl-[acyl-carrier protein] => 8-Amino-7-oxononanoate. Pimeloyl-[acyl-carrier protein] + L-Alanine <=> 8-Amino-7-oxononanoate + Acyl-carrier protein + CO2 (R10124, EC 2.3.1.47). Catalysed by 8-amino-7-oxononanoate synthase: bioF (WL1483_4066).
(2) New starting compound: Pimeloyl-CoA => 8-Amino-7-oxononanoate. Pimeloyl-CoA + L-Alanine <=> 8-Amino-7-oxononanoate + CoA + CO2 (R03210, EC 2.3.1.47). Catalysed by 8-amino-7-oxononanoate synthase: bioF.
(3) 8-Amino-7-oxononanoate => 7,8-Diaminononanoate. S-Adenosyl-L-methionine + 8-Amino-7-oxononanoate <=> S-Adenosyl-4-methylthio-2-oxobutanoate + 7,8-Diaminononanoate (R03231, EC 2.6.1.62). Catalysed by adenosylmethionine---8-amino-7-oxononanoate aminotransferase: bioA (WL1483_2841).
(4) 7,8-Diaminononanoate => Dethiobiotin. ATP + 7,8-Diaminononanoate + CO2 <=> ADP + Orthophosphate + Dethiobiotin (R03182, EC 6.3.3.3). Catalysed by dethiobiotin synthetase: bioD (WL1483_380).
(5) Dethiobiotin => Biotin. Dethiobiotin + Sulfur donor + 2 S-Adenosyl-L-methionine + 2 e- + 2 H+ <=> Biotin + 2 L-Methionine + 2 5'-Deoxyadenosine (R01078, EC 2.8.1.6). Catalysed by biotin synthase: bioB (WL1483_3465).

Reaction sequence 15:
(1) GTP => (8S)-3',8-Cyclo-7,8-dihydroguanosine 5'-triphosphate. GTP + S-Adenosyl-L-methionine + Reduced acceptor <=> (8S)-3',8-Cyclo-7,8-dihydroguanosine 5'-triphosphate + 5'-Deoxyadenosine + L-Methionine + Acceptor (R09394, EC 4.1.99.22). Catalysed by GTP 3',8-cyclase: moaA (WL1483_171).
(2) (8S)-3',8-Cyclo-7,8-dihydroguanosine 5'-triphosphate => Precursor Z. (8S)-3',8-Cyclo-7,8-dihydroguanosine 5'-triphosphate + H2O <=> Precursor Z + Diphosphate (R11372, EC 4.6.1.17). Catalysed by cyclic pyranopterin monophosphate synthase: moaC (WL1483_1332).
(3) Precursor Z => Molybdopterin. Precursor Z + 2 Thiocarboxy-[sulfur-carrier protein] <=> Molybdopterin + 2 Sulfur-carrier protein (R09395, EC 2.8.1.12). Catalysed by molybdopterin synthase catalytic subunit: moaE (WL1483_61).
(4) Molybdopterin => Adenylated molybdopterin. ATP + Molybdopterin <=> Diphosphate + Adenylated molybdopterin (R09726, EC 2.7.7.75). Catalysed by molybdopterin adenylyltransferase: moaB (WL1483_1353); molybdopterin adenylyltransferase: mog (WL1483_880).
(5) Adenylated molybdopterin => Molybdoenzyme molybdenum cofactor. Adenylated molybdopterin + Molybdate <=> Molybdoenzyme molybdenum cofactor + AMP + H2O (R09735, EC 2.10.1.1). Catalysed by molybdopterin molybdotransferase: moeA (WL1483_1548), moeA (WL1483_2535).

Reaction sequence 16:
(1) IMP => N6-(1,2-Dicarboxyethyl)-AMP. GTP + IMP + L-Aspartate <=> GDP + Orthophosphate + N6-(1,2-Dicarboxyethyl)-AMP (R01135, EC 6.3.4.4). Catalysed by adenylosuccinate synthase: purA2 (WL1483_3853).
(2) N6-(1,2-Dicarboxyethyl)-AMP => AMP. N6-(1,2-Dicarboxyethyl)-AMP <=> Fumarate + AMP (R01083, EC 4.3.2.2). Catalysed by adenylosuccinate lyase: purB (WL1483_63).
(3) AMP => ADP. ATP + AMP <=> 2 ADP (R00127, EC 2.7.4.3). Catalysed by adenylate kinase: adk (WL1483_1794).
(4) ADP => ATP. ATP + NDP <=> ADP + Nucleoside triphosphate (R00331, EC 2.7.4.6). Catalysed by nucleoside-diphosphate kinase: ndk.

Reaction sequence 17:
(1) Tetrahydrofolate => 5,10-Methylenetetrahydrofolate. 5,10-Methylenetetrahydrofolate + Glycine + H2O <=> Tetrahydrofolate + L-Serine (R00945, EC 2.1.2.1). Catalysed by glycine hydroxymethyltransferase: glyA (WL1483_809).
(2) 5,10-Methylenetetrahydrofolate <=> 5,10-Methenyltetrahydrofolate. 5,10-Methylenetetrahydrofolate + NADP+ <=> 5,10-Methenyltetrahydrofolate + NADPH (R01220, EC 1.5.1.5). Catalysed by methylenetetrahydrofolate dehydrogenase (NADP+) / methenyltetrahydrofolate cyclohydrolase: folD (WL1483_2101).
(3) 5,10-Methenyltetrahydrofolate <=> 10-Formyltetrahydrofolate. 5,10-Methenyltetrahydrofolate + H2O <=> 10-Formyltetrahydrofolate + H+ (R01655, EC 3.5.4.9). Catalysed by methylenetetrahydrofolate dehydrogenase (NADP+) / methenyltetrahydrofolate cyclohydrolase: folD.
(4) 10-Formyltetrahydrofolate => Tetrahydrofolate. Tetrahydrofolate + Formate + ATP <=> ADP + Orthophosphate + 10-Formyltetrahydrofolate (R00943, EC 6.3.4.3). Catalysed by formate--tetrahydrofolate ligase: fhs (WL1483_2220).

Reaction sequence 18:
(1) Octanoyl-[acp] => [Lipoyl-carrier protein E2]-N6-octanoyl-L-lysine. Octanoyl-[acp] + Lipoyl-carrier protein E2 <=> [Lipoyl-carrier protein E2]-N6-octanoyl-L-lysine + Acyl-carrier protein (R12427, EC 2.3.1.181). Catalysed by lipoyl(octanoyl) transferase: lipB (WL1483_3805).
(2) [Lipoyl-carrier protein E2]-N6-octanoyl-L-lysine => Enzyme N6-(dihydrolipoyl)lysine. [Lipoyl-carrier protein E2]-N6-octanoyl-L-lysine + [Fe-S] cluster scaffold protein carrying a [4Fe-4S]2+ cluster + 2 S-Adenosyl-L-methionine + 2 Reduced [2Fe-2S] ferredoxin + 8 H+ <=> Enzyme N6-(dihydrolipoyl)lysine + [Fe-S] cluster scaffold protein + 2 Hydrogen sulfide + 4 Fe2+ + 2 L-Methionine + 2 5'-Deoxyadenosine + 2 Oxidized [2Fe-2S] ferredoxin (R12423, EC 2.8.1.8). Catalysed by lipoyl synthase: lipA (WL1483_3943).
(3) From the substrate of step 1: Octanoyl-[acp] => [Glycine cleavage system H]-N6-octanoyl-L-lysine. Octanoyl-[acp] + Glycine cleavage system H <=> [Glycine cleavage system H]-N6-octanoyl-L-lysine + Acyl-carrier protein (R12428, EC 2.3.1.181). Catalysed by lipoyl(octanoyl) transferase: lipB.
(4) [Glycine cleavage system H]-N6-octanoyl-L-lysine => Dihydrolipoylprotein. [Glycine cleavage system H]-N6-octanoyl-L-lysine + [Fe-S] cluster scaffold protein carrying a [4Fe-4S]2+ cluster + 2 S-Adenosyl-L-methionine + 2 Reduced [2Fe-2S] ferredoxin + 8 H+ <=> Dihydrolipoylprotein + [Fe-S] cluster scaffold protein + 2 Hydrogen sulfide + 4 Fe2+ + 2 L-Methionine + 2 5'-Deoxyadenosine + 2 Oxidized [2Fe-2S] ferredoxin (R12424, EC 2.8.1.8). Catalysed by lipoyl synthase: lipA.

Reaction sequence 19:
(1) L-Glutamate => gamma-L-Glutamyl-L-cysteine. ATP + L-Glutamate + L-Cysteine <=> ADP + Orthophosphate + gamma-L-Glutamyl-L-cysteine (R00894, EC 6.3.2.2). Catalysed by glutamate---cysteine ligase: gshA (WL1483_207).
(2) gamma-L-Glutamyl-L-cysteine => Glutathione. ATP + gamma-L-Glutamyl-L-cysteine + Glycine <=> ADP + Orthophosphate + Glutathione (R00497, EC 6.3.2.3). Catalysed by glutathione synthase: gshB (WL1483_1970).

Reaction sequence 20 (genes listed for only part of it):
(1) Malonyl-[acyl-carrier protein] => Malonyl-[acp] methyl ester. S-Adenosyl-L-methionine + Malonyl-[acyl-carrier protein] <=> S-Adenosyl-L-homocysteine + Malonyl-[acp] methyl ester (R09543, EC 2.1.1.197). Catalysed by malonyl-CoA O-methyltransferase: bioC (WL1483_2156).
(2) Malonyl-[acp] methyl ester => 3-Ketoglutaryl-[acp] methyl ester. Malonyl-[acp] methyl ester + Malonyl-[acyl-carrier protein] <=> 3-Ketoglutaryl-[acp] methyl ester + CO2 + Acyl-carrier protein (R10115, EC 2.3.1.179, 2.3.1.41). Catalysed by 3-oxoacyl-[acyl-carrier-protein] synthase I: fabB (WL1483_2795), WL1483_3940; 3-oxoacyl-[acyl-carrier-protein] synthase II: fabF (WL1483_1147), WL1483_2850.
(3) 3-Ketoglutaryl-[acp] methyl ester => 3-Hydroxyglutaryl-[acp] methyl ester. 3-Ketoglutaryl-[acp] methyl ester + NADPH + H+ <=> 3-Hydroxyglutaryl-[acp] methyl ester + NADP+ (R10116, EC 1.1.1.100). Catalysed by 3-oxoacyl-[acyl-carrier protein] reductase: fabG (WL1483_1662), fabG (WL1483_2244), WL1483_2646, fabG (WL1483_2769).
(4) 3-Hydroxyglutaryl-[acp] methyl ester => Enoylglutaryl-[acp] methyl ester. 3-Hydroxyglutaryl-[acp] methyl ester <=> Enoylglutaryl-[acp] methyl ester + H2O (R10117, EC 4.2.1.59). Catalysed by 3-hydroxyacyl-[acyl-carrier-protein] dehydratase: fabZ (WL1483_3248).
(5) Enoylglutaryl-[acp] methyl ester => Glutaryl-[acp] methyl ester. Reaction R10118.
(6) Glutaryl-[acp] methyl ester => 3-Ketopimeloyl-[acp] methyl ester. Glutaryl-[acp] methyl ester + Malonyl-[acyl-carrier protein] <=> 3-Ketopimeloyl-[acp] methyl ester + CO2 + Acyl-carrier protein (R10119, EC 2.3.1.179, 2.3.1.41). Catalysed by 3-oxoacyl-[acyl-carrier-protein] synthase I: fabB, WL1483_3940; 3-oxoacyl-[acyl-carrier-protein] synthase II: fabF, WL1483_2850.
(7) 3-Ketopimeloyl-[acp] methyl ester => 3-Hydroxypimeloyl-[acp] methyl ester. 3-Ketopimeloyl-[acp] methyl ester + NADPH + H+ <=> 3-Hydroxypimeloyl-[acp] methyl ester + NADP+ (R10120, EC 1.1.1.100). Catalysed by 3-oxoacyl-[acyl-carrier protein] reductase: fabG, WL1483_2646.
(8) 3-Hydroxypimeloyl-[acp] methyl ester => Enoylpimeloyl-[acp] methyl ester. 3-Hydroxypimeloyl-[acp] methyl ester <=> Enoylpimeloyl-[acp] methyl ester + H2O (R10121, EC 4.2.1.59). Catalysed by 3-hydroxyacyl-[acyl-carrier-protein] dehydratase: fabZ.
(9) Enoylpimeloyl-[acp] methyl ester => Pimeloyl-[acyl-carrier protein] methyl ester. Reaction R10122.
(10) Pimeloyl-[acyl-carrier protein] methyl ester => Pimeloyl-[acyl-carrier protein]. Pimeloyl-[acyl-carrier protein] methyl ester + H2O <=> Pimeloyl-[acyl-carrier protein] + Methanol (R09725, EC 3.1.1.85). Catalysed by pimeloyl-[acyl-carrier protein] methyl ester esterase: bioH (WL1483_1814).

Reaction sequence 21 (genes listed for only part of it):
(1) L-Valine <=> 3-Methyl-2-oxobutanoic acid. L-Valine + 2-Oxoglutarate <=> 3-Methyl-2-oxobutanoic acid + L-Glutamate (R01214, EC 2.6.1.42). Catalysed by branched-chain amino acid aminotransferase: ilvE (WL1483_2300).
(2) 3-Methyl-2-oxobutanoic acid => 2-Dehydropantoate. 5,10-Methylenetetrahydrofolate + 3-Methyl-2-oxobutanoic acid + H2O <=> Tetrahydrofolate + 2-Dehydropantoate (R01226, EC 2.1.2.11). Catalysed by 3-methyl-2-oxobutanoate hydroxymethyltransferase: panB (WL1483_2106).
(3) 2-Dehydropantoate => (R)-Pantoate. (R)-Pantoate + NADP+ <=> 2-Dehydropantoate + NADPH + H+ (R02472, EC 1.1.1.169). Catalysed by 2-dehydropantoate 2-reductase: panE (WL1483_90).
(4) New starting compound: L-Aspartate => beta-Alanine. Reaction R00489.
(5) (R)-Pantoate + beta-Alanine => Pantothenate. ATP + (R)-Pantoate + beta-Alanine <=> AMP + Diphosphate + Pantothenate (R02473, EC 6.3.2.1). Catalysed by pantoate--beta-alanine ligase: panC (WL1483_1752).

Further reactions:
Cob(II)yrinate a,c diamide => Adenosyl cobyrinate a,c diamide. 2 ATP + 2 Cob(II)yrinate a,c diamide + [Reduced NADPH---hemoprotein reductase] <=> 2 Triphosphate + 2 Adenosyl cobyrinate a,c diamide + [Oxidized NADPH---hemoprotein reductase] (R12184, EC 2.5.1.17). Catalysed by cob(I)alamin adenosyltransferase: yvqK (WL1483_1260), WL1483_1394.
Adenosyl cobyrinate hexaamide => Adenosyl cobinamide. ATP + Adenosyl cobyrinate hexaamide + (R)-1-Aminopropan-2-ol <=> ADP + Orthophosphate + Adenosyl cobinamide (R07302, EC 6.3.1.10). Catalysed by adenosylcobinamide-phosphate synthase: WL1483_755.
Adenosyl cobyrinate hexaamide => Adenosyl cobinamide phosphate. Adenosyl cobyrinate hexaamide + D-1-Aminopropan-2-ol O-phosphate + ATP <=> Adenosyl cobinamide phosphate + ADP + Orthophosphate (R06529, EC 6.3.1.10). Catalysed by adenosylcobinamide-phosphate synthase: WL1483_755.
Coproporphyrin III => Fe-coproporphyrin III. Fe-coproporphyrin III + 2 H+ <=> Coproporphyrin III + Fe2+ (R11329, EC 4.99.1.9). Catalysed by protoporphyrin/coproporphyrin ferrochelatase: hemH.
D-Fructose 6-phosphate => D-Mannose 6-phosphate. D-Mannose 6-phosphate <=> D-Fructose 6-phosphate (R00772, EC 5.3.1.8). Catalysed by mannose-6-phosphate isomerase: manA (WL1483_1378).
D-Glucose 1-phosphate => UDP-glucose. UTP + D-Glucose 1-phosphate <=> Diphosphate + UDP-glucose (R00289, EC 2.7.7.9). Catalysed by UTP--glucose-1-phosphate uridylyltransferase: galU (WL1483_2682).
UDP-glucose => UDP-glucuronate. UDP-glucose + H2O + 2 NAD+ <=> UDP-glucuronate + 2 NADH + 2 H+ (R00286, EC 1.1.1.22). Catalysed by UDPglucose 6-dehydrogenase: udg (WL1483_1988).
Thiamin monophosphate => Thiamine. Thiamin monophosphate + H2O <=> Thiamine + Orthophosphate (R02135, EC 3.1.3.1). Catalysed by alkaline phosphatase: WL1483_1252, WL1483_1899.
8-Amino-7-(carboxyamino)nonanoate => Dethiobiotin. 8-Amino-7-(carboxyamino)nonanoate + ATP <=> Dethiobiotin + ADP + Orthophosphate (R12934, EC 6.3.3.3). Catalysed by dethiobiotin synthetase: bioD.
Chorismate => 4-Amino-4-deoxychorismate. Chorismate + L-Glutamine <=> 4-Amino-4-deoxychorismate + L-Glutamate (R01716, EC 2.6.1.85). Catalysed by para-aminobenzoate synthetase component II: pabA (WL1483_1346); para-aminobenzoate synthetase component I: pabB (WL1483_3744).
4-Amino-4-deoxychorismate => 4-Aminobenzoate. 4-Amino-4-deoxychorismate <=> 4-Aminobenzoate + Pyruvate (R05553, EC 4.1.3.38). Catalysed by 4-amino-4-deoxychorismate lyase: pabC (WL1483_274).
Phylloquinone => Phylloquinol. Phylloquinone + NADH + H+ <=> Phylloquinol + NAD+ (R03816, EC 1.6.5.2). Catalysed by NAD(P)H dehydrogenase (quinone): nqo2 (WL1483_4913).
Heme => Heme O. Heme + H2O + trans,trans-Farnesyl diphosphate <=> Heme O + Diphosphate (R07411, EC 2.5.1.141). Catalysed by heme o synthase: cyoE (WL1483_1111), cyoE (WL1483_462).
Heme O => Heme A. Heme O + H2O + 2 Acceptor <=> Heme A + 2 Reduced acceptor (R07412, EC 1.17.99.9). Catalysed by heme a synthase: WL1483_4303.
GTP => 7,8-Dihydroneopterin 3'-triphosphate. GTP + H2O <=> 7,8-Dihydroneopterin 3'-triphosphate + Formate (R00424, EC 3.5.4.16). Catalysed by GTP cyclohydrolase IA: folE.
4-Methyl-5-(2-phosphooxyethyl)thiazole + 4-Amino-5-hydroxymethyl-2-methylpyrimidine diphosphate => Thiamin monophosphate. 4-Amino-5-hydroxymethyl-2-methylpyrimidine diphosphate + 4-Methyl-5-(2-phosphooxyethyl)thiazole <=> Diphosphate + Thiamin monophosphate (R03223, EC 2.5.1.3). Catalysed by hydroxymethylpyrimidine kinase / phosphomethylpyrimidine kinase / thiamine-phosphate diphosphorylase: WL1483_1995.
Menaquinone => Menaquinol. Menaquinone + H+ + NADH <=> Menaquinol + NAD+ (R02964, EC 1.6.5.2). Catalysed by NAD(P)H dehydrogenase (quinone): nqo2.
NAD+ => NADP+. ATP + NAD+ <=> ADP + NADP+ (R00104, EC 2.7.1.23). Catalysed by NAD+ kinase: nadK (WL1483_4087).
6-Hydroxymethyl-7,8-dihydropterin diphosphate => N-[(7,8-Dihydropterin-6-yl)methyl]-4-(beta-D-ribofuranosyl)aniline 5'-phosphate. 6-Hydroxymethyl-7,8-dihydropterin diphosphate + 4-(beta-D-Ribofuranosyl)aniline 5'-phosphate <=> N-[(7,8-Dihydropterin-6-yl)methyl]-4-(beta-D-ribofuranosyl)aniline 5'-phosphate + Diphosphate (R10339, EC 2.5.1.105). Catalysed by 7,8-dihydropterin-6-yl-methyl-4-(beta-D-ribofuranosyl)aminobenzene 5'-phosphate synthase: WL1483_437.
Dihydrofolate <=> Folate. Dihydrofolate + NAD+ <=> Folate + NADH + H+ (R02235, EC 1.5.1.3). Catalysed by dihydrofolate reductase: dhfrIII.
Folate => Tetrahydrofolate. Tetrahydrofolate + 2 NAD+ <=> Folate + 2 NADH + 2 H+ (R00937, EC 1.5.1.3). Catalysed by dihydrofolate reductase: dhfrIII.
Tetrahydrofolate <=> THF-L-glutamate. ATP + Tetrahydrofolate + L-Glutamate <=> ADP + Orthophosphate + THF-L-glutamate (R00942, EC 6.3.2.17). Catalysed by dihydrofolate synthase / folylpolyglutamate synthase: folC.
Folate => Tetrahydrofolate. Tetrahydrofolate + 2 NADP+ <=> Folate + 2 NADPH + 2 H+ (R00940, EC 1.5.1.3). Catalysed by dihydrofolate reductase: dhfrIII.
Dihydrofolate <=> Folate. Dihydrofolate + NADP+ <=> Folate + NADPH + H+ (R02236, EC 1.5.1.3). Catalysed by dihydrofolate reductase: dhfrIII.
4-Amino-5-hydroxymethyl-2-methylpyrimidine => 4-Amino-2-methyl-5-(phosphooxymethyl)pyrimidine. ATP + 4-Amino-5-hydroxymethyl-2-methylpyrimidine <=> ADP + 4-Amino-2-methyl-5-(phosphooxymethyl)pyrimidine (R03471, EC 2.7.1.49). Catalysed by hydroxymethylpyrimidine kinase / phosphomethylpyrimidine kinase / thiamine-phosphate diphosphorylase: WL1483_1995.
Enzyme N6-(dihydrolipoyl)lysine <=> Enzyme N6-(lipoyl)lysine. Enzyme N6-(dihydrolipoyl)lysine + NAD+ <=> Enzyme N6-(lipoyl)lysine + NADH + H+ (R07618, EC 1.8.1.4). Catalysed by dihydrolipoyl dehydrogenase: lpd (WL1483_2426).
Pyridoxal <=> Pyridoxal phosphate. ATP + Pyridoxal <=> ADP + Pyridoxal phosphate (R00174, EC 2.7.1.35). Catalysed by pyridoxine kinase: pdxY (WL1483_292).
L-Methionine => S-Adenosyl-L-methionine. Orthophosphate + Diphosphate + S-Adenosyl-L-methionine <=> ATP + L-Methionine + H2O (R00177, EC 2.5.1.6). Catalysed by S-adenosylmethionine synthetase: metK (WL1483_2261).
Nicotinamide => Nicotinate. Nicotinamide + H2O <=> Nicotinate + Ammonia (R01268, EC 3.5.1.19). Catalysed by nicotinamidase/pyrazinamidase: WL1483_2519.
Nicotinate => Nicotinate D-ribonucleotide. Nicotinate D-ribonucleotide + Diphosphate + ADP + Orthophosphate <=> Nicotinate + 5-Phospho-alpha-D-ribose 1-diphosphate + ATP + H2O + H+ (R01724, EC 6.3.4.21). Catalysed by nicotinate phosphoribosyltransferase: pncB (WL1483_2782).
Cob(I)alamin => Cobamide coenzyme. ATP + Cob(I)alamin <=> Triphosphate + Cobamide coenzyme (R01492, EC 2.5.1.17). Catalysed by cob(I)alamin adenosyltransferase: yvqK, WL1483_1394.
Pyridoxine <=> Pyridoxine phosphate. ATP + Pyridoxine <=> ADP + Pyridoxine phosphate (R01909, EC 2.7.1.35). Catalysed by pyridoxine kinase: pdxY.
3-(4-Hydroxyphenyl)pyruvate => Homogentisate. 3-(4-Hydroxyphenyl)pyruvate + Oxygen <=> Homogentisate + CO2 (R02521, EC 1.13.11.27). Catalysed by 4-hydroxyphenylpyruvate dioxygenase: vllY (WL1483_447).
L-Cysteine => [Enzyme]-S-sulfanylcysteine. [Enzyme]-cysteine + L-Cysteine <=> [Enzyme]-S-sulfanylcysteine + L-Alanine (R07460, EC 2.8.1.7). Catalysed by cysteine desulfurase: iscS (WL1483_4347).
7,8-Dihydrobiopterin => Tetrahydrobiopterin. Tetrahydrobiopterin + NADP+ <=> 7,8-Dihydrobiopterin + NADPH + H+ (R11765, EC 1.5.1.3). Catalysed by dihydrofolate reductase: dhfrIII.
THF-polyglutamate <=> THF-polyglutamate. ATP + THF-polyglutamate(n) + L-Glutamate <=> ADP + Orthophosphate + THF-polyglutamate(n+1) (R04241, EC 6.3.2.17). Catalysed by dihydrofolate synthase / folylpolyglutamate synthase: folC.

Other genes on the map:
yhbT (WL1483_1845): 2-(all-trans-polyprenyl)phenol 6-hydroxylase (prephenate) accessory factor UbiT [K24843]

Name of this pathway: Biosynthesis of cofactors - Aeromonas schubertii
KEGG pathway asr01240

Modules complete in this genome:
Riboflavin biosynthesis, plants and bacteria, GTP => riboflavin/FMN/FAD (M00125)
Tetrahydrofolate biosynthesis, GTP => THF (M00126)
Thiamine biosynthesis, prokaryotes, AIR (+ DXP/tyrosine) => TMP/TPP (M00127)
Adenine ribonucleotide biosynthesis, IMP => ADP,ATP (M00049)
De novo pyrimidine biosynthesis, glutamine (+ PRPP) => UMP (M00051)
Pyrimidine ribonucleotide biosynthesis, UMP => UDP/UTP,CDP/CTP (M00052)
C1-unit interconversion, prokaryotes (M00140)
NAD biosynthesis, aspartate => quinolinate => NAD (M00115)
Menaquinone biosynthesis, chorismate (+ polyprenyl-PP) => menaquinol (M00116)
Ubiquinone biosynthesis, prokaryotes, chorismate (+ polyprenyl-PP) => ubiquinol (M00117)
Glutathione biosynthesis, glutamate => glutathione (M00118)
Coenzyme A biosynthesis, pantothenate => CoA (M00120)
Heme biosynthesis, plants and bacteria, glutamate => heme (M00121)
Biotin biosynthesis, pimeloyl-ACP/CoA => biotin (M00123)
Pyridoxal phosphate biosynthesis, erythrose-4P => pyridoxal-P (M00124)
Siroheme biosynthesis, glutamyl-tRNA => siroheme (M00846)
Lipoic acid biosynthesis, plants and bacteria, octanoyl-ACP => dihydrolipoyl-E2/H (M00881)
Molybdenum cofactor biosynthesis, GTP => molybdenum cofactor (M00880)
Ubiquinone biosynthesis, O2-independent, prokaryotes, chorismate (+ polyprenyl-PP) => ubiquinol (M00989)
